Pathway: Fatty acid metabolism - Chromobacterium sp. ATCC 53434
KEGG pathway chro01212
Organism: Chromobacterium sp. ATCC 53434 (Prokaryotes > Bacteria > Betaproteobacteria > Chromobacterium)
Derived from the reference map by orthology, which does not show that the pathway is active here.
Class: Pathway map

## Fatty acid biosynthesis, elongation (module M00083, complete in this genome)
(1) Acetyl-[acyl-carrier protein] + Malonyl-[acyl-carrier protein] => Acetoacetyl-[acp]. Acetyl-[acyl-carrier protein] + Malonyl-[acyl-carrier protein] <=> Acetoacetyl-[acp] + CO2 + Acyl-carrier protein (R04355, EC 2.3.1.179, 2.3.1.41). Catalysed by 3-oxoacyl-[acyl-carrier-protein] synthase I: CXB49_08725; 3-oxoacyl-[acyl-carrier-protein] synthase II: fabF (CXB49_04515), CXB49_08710.
(2) Acetoacetyl-[acp] => (3R)-3-Hydroxybutanoyl-[acyl-carrier protein]. (3R)-3-Hydroxybutanoyl-[acyl-carrier protein] + NADP+ <=> Acetoacetyl-[acp] + NADPH + H+ (R04533, EC 1.1.1.100). Catalysed by 3-oxoacyl-[acyl-carrier protein] reductase: CXB49_03460, fabG (CXB49_04505), CXB49_08005, CXB49_08715, CXB49_20225.
(3) (3R)-3-Hydroxybutanoyl-[acyl-carrier protein] => But-2-enoyl-[acyl-carrier protein]. (3R)-3-Hydroxybutanoyl-[acyl-carrier protein] <=> But-2-enoyl-[acyl-carrier protein] + H2O (R04428, EC 4.2.1.59). Catalysed by 3-hydroxyacyl-[acyl-carrier-protein] dehydratase: fabZ (CXB49_08970).
(4) But-2-enoyl-[acyl-carrier protein] => Butyryl-[acp]. Butyryl-[acp] + NAD+ <=> But-2-enoyl-[acyl-carrier protein] + NADH + H+ (R04429, EC 1.3.1.9). Catalysed by enoyl-[acyl-carrier protein] reductase I: CXB49_02695, CXB49_14605. Alternatively: Butyryl-[acp] + NADP+ <=> But-2-enoyl-[acyl-carrier protein] + NADPH + H+ (R04430, EC 1.3.1.10). Catalysed by enoyl-[acyl-carrier protein] reductase I: CXB49_02695, CXB49_14605.
(5) Butyryl-[acp] + Malonyl-[acyl-carrier protein] => 3-Oxohexanoyl-[acp]. Butyryl-[acp] + Malonyl-[acyl-carrier protein] <=> 3-Oxohexanoyl-[acp] + CO2 + Acyl-carrier protein (R04952, EC 2.3.1.179, 2.3.1.41). Catalysed by 3-oxoacyl-[acyl-carrier-protein] synthase I: CXB49_08725; 3-oxoacyl-[acyl-carrier-protein] synthase II: fabF, CXB49_08710.
(6) 3-Oxohexanoyl-[acp] => (3R)-3-Hydroxyhexanoyl-[acyl-carrier protein]. (3R)-3-Hydroxyhexanoyl-[acyl-carrier protein] + NADP+ <=> 3-Oxohexanoyl-[acp] + NADPH + H+ (R04953, EC 1.1.1.100). Catalysed by 3-oxoacyl-[acyl-carrier protein] reductase: CXB49_03460, fabG, CXB49_08005, CXB49_08715, CXB49_20225.
(7) (3R)-3-Hydroxyhexanoyl-[acyl-carrier protein] => trans-Hex-2-enoyl-[acp]. (3R)-3-Hydroxyhexanoyl-[acyl-carrier protein] <=> trans-Hex-2-enoyl-[acp] + H2O (R04954, EC 4.2.1.59). Catalysed by 3-hydroxyacyl-[acyl-carrier-protein] dehydratase: fabZ.
(8) trans-Hex-2-enoyl-[acp] => Hexanoyl-[acp]. Hexanoyl-[acp] + NAD+ <=> trans-Hex-2-enoyl-[acp] + NADH + H+ (R04955, EC 1.3.1.9). Catalysed by enoyl-[acyl-carrier protein] reductase I: CXB49_02695, CXB49_14605. Alternatively: Hexanoyl-[acp] + NADP+ <=> trans-Hex-2-enoyl-[acp] + NADPH + H+ (R04956, EC 1.3.1.10). Catalysed by enoyl-[acyl-carrier protein] reductase I: CXB49_02695, CXB49_14605.
(9) Hexanoyl-[acp] + Malonyl-[acyl-carrier protein] => 3-Oxooctanoyl-[acp]. Hexanoyl-[acp] + Malonyl-[acyl-carrier protein] <=> 3-Oxooctanoyl-[acp] + CO2 + Acyl-carrier protein (R04957, EC 2.3.1.179, 2.3.1.41). Catalysed by 3-oxoacyl-[acyl-carrier-protein] synthase I: CXB49_08725; 3-oxoacyl-[acyl-carrier-protein] synthase II: fabF, CXB49_08710.
(10) 3-Oxooctanoyl-[acp] => (3R)-3-Hydroxyoctanoyl-[acyl-carrier protein]. (3R)-3-Hydroxyoctanoyl-[acyl-carrier protein] + NADP+ <=> 3-Oxooctanoyl-[acp] + NADPH + H+ (R04536, EC 1.1.1.100). Catalysed by 3-oxoacyl-[acyl-carrier protein] reductase: CXB49_03460, fabG, CXB49_08005, CXB49_08715, CXB49_20225.
(11) (3R)-3-Hydroxyoctanoyl-[acyl-carrier protein] => trans-Oct-2-enoyl-[acp]. (3R)-3-Hydroxyoctanoyl-[acyl-carrier protein] <=> trans-Oct-2-enoyl-[acp] + H2O (R04537, EC 4.2.1.59). Catalysed by 3-hydroxyacyl-[acyl-carrier-protein] dehydratase: fabZ.
(12) trans-Oct-2-enoyl-[acp] => Octanoyl-[acp]. Octanoyl-[acp] + NAD+ <=> trans-Oct-2-enoyl-[acp] + NADH + H+ (R04958, EC 1.3.1.9). Catalysed by enoyl-[acyl-carrier protein] reductase I: CXB49_02695, CXB49_14605. Alternatively: Octanoyl-[acp] + NADP+ <=> trans-Oct-2-enoyl-[acp] + NADPH + H+ (R04959, EC 1.3.1.10). Catalysed by enoyl-[acyl-carrier protein] reductase I: CXB49_02695, CXB49_14605.
(13) Octanoyl-[acp] + Malonyl-[acyl-carrier protein] => 3-Oxodecanoyl-[acp]. Octanoyl-[acp] + Malonyl-[acyl-carrier protein] <=> 3-Oxodecanoyl-[acp] + CO2 + Acyl-carrier protein (R04960, EC 2.3.1.179, 2.3.1.41). Catalysed by 3-oxoacyl-[acyl-carrier-protein] synthase I: CXB49_08725; 3-oxoacyl-[acyl-carrier-protein] synthase II: fabF, CXB49_08710.
(14) 3-Oxodecanoyl-[acp] => (3R)-3-Hydroxydecanoyl-[acyl-carrier protein]. (3R)-3-Hydroxydecanoyl-[acyl-carrier protein] + NADP+ <=> 3-Oxodecanoyl-[acp] + NADPH (R04534, EC 1.1.1.100). Catalysed by 3-oxoacyl-[acyl-carrier protein] reductase: CXB49_03460, fabG, CXB49_08005, CXB49_08715, CXB49_20225.
(15) (3R)-3-Hydroxydecanoyl-[acyl-carrier protein] => trans-Dec-2-enoyl-[acp]. (3R)-3-Hydroxydecanoyl-[acyl-carrier protein] <=> trans-Dec-2-enoyl-[acp] + H2O (R04535, EC 4.2.1.59). Catalysed by 3-hydroxyacyl-[acyl-carrier-protein] dehydratase: fabZ.
(16) trans-Dec-2-enoyl-[acp] => Decanoyl-[acp]. Decanoyl-[acp] + NAD+ <=> trans-Dec-2-enoyl-[acp] + NADH + H+ (R04961, EC 1.3.1.9). Catalysed by enoyl-[acyl-carrier protein] reductase I: CXB49_02695, CXB49_14605. Alternatively: Decanoyl-[acp] + NADP+ <=> trans-Dec-2-enoyl-[acp] + NADPH + H+ (R04962, EC 1.3.1.10). Catalysed by enoyl-[acyl-carrier protein] reductase I: CXB49_02695, CXB49_14605.
(17) Decanoyl-[acp] + Malonyl-[acyl-carrier protein] => 3-Oxododecanoyl-[acp]. Decanoyl-[acp] + Malonyl-[acyl-carrier protein] <=> 3-Oxododecanoyl-[acp] + CO2 + Acyl-carrier protein (R04963, EC 2.3.1.179, 2.3.1.41). Catalysed by 3-oxoacyl-[acyl-carrier-protein] synthase I: CXB49_08725; 3-oxoacyl-[acyl-carrier-protein] synthase II: fabF, CXB49_08710.
(18) 3-Oxododecanoyl-[acp] => (3R)-3-Hydroxydodecanoyl-[acyl-carrier protein]. (3R)-3-Hydroxydodecanoyl-[acyl-carrier protein] + NADP+ <=> 3-Oxododecanoyl-[acp] + NADPH + H+ (R04964, EC 1.1.1.100). Catalysed by 3-oxoacyl-[acyl-carrier protein] reductase: CXB49_03460, fabG, CXB49_08005, CXB49_08715, CXB49_20225.
(19) (3R)-3-Hydroxydodecanoyl-[acyl-carrier protein] => trans-Dodec-2-enoyl-[acp]. (3R)-3-Hydroxydodecanoyl-[acyl-carrier protein] <=> trans-Dodec-2-enoyl-[acp] + H2O (R04965, EC 4.2.1.59). Catalysed by 3-hydroxyacyl-[acyl-carrier-protein] dehydratase: fabZ.
(20) trans-Dodec-2-enoyl-[acp] => Dodecanoyl-[acyl-carrier protein]. Dodecanoyl-[acyl-carrier protein] + NAD+ <=> trans-Dodec-2-enoyl-[acp] + NADH + H+ (R04724, EC 1.3.1.9). Catalysed by enoyl-[acyl-carrier protein] reductase I: CXB49_02695, CXB49_14605. Alternatively: Dodecanoyl-[acyl-carrier protein] + NADP+ <=> trans-Dodec-2-enoyl-[acp] + NADPH + H+ (R04725, EC 1.3.1.10). Catalysed by enoyl-[acyl-carrier protein] reductase I: CXB49_02695, CXB49_14605.
(21) Dodecanoyl-[acyl-carrier protein] + Malonyl-[acyl-carrier protein] => 3-Oxotetradecanoyl-[acp]. Dodecanoyl-[acyl-carrier protein] + Malonyl-[acyl-carrier protein] <=> 3-Oxotetradecanoyl-[acp] + CO2 + Acyl-carrier protein (R04726, EC 2.3.1.179, 2.3.1.41). Catalysed by 3-oxoacyl-[acyl-carrier-protein] synthase I: CXB49_08725; 3-oxoacyl-[acyl-carrier-protein] synthase II: fabF, CXB49_08710.
(22) 3-Oxotetradecanoyl-[acp] => (3R)-3-Hydroxytetradecanoyl-[acyl-carrier protein]. (3R)-3-Hydroxytetradecanoyl-[acyl-carrier protein] + NADP+ <=> 3-Oxotetradecanoyl-[acp] + NADPH + H+ (R04566, EC 1.1.1.100). Catalysed by 3-oxoacyl-[acyl-carrier protein] reductase: CXB49_03460, fabG, CXB49_08005, CXB49_08715, CXB49_20225.
(23) (3R)-3-Hydroxytetradecanoyl-[acyl-carrier protein] => trans-Tetradec-2-enoyl-[acp]. (3R)-3-Hydroxytetradecanoyl-[acyl-carrier protein] <=> trans-Tetradec-2-enoyl-[acp] + H2O (R04568, EC 4.2.1.59). Catalysed by 3-hydroxyacyl-[acyl-carrier-protein] dehydratase: fabZ.
(24) trans-Tetradec-2-enoyl-[acp] => Tetradecanoyl-[acp]. Tetradecanoyl-[acp] + NAD+ <=> trans-Tetradec-2-enoyl-[acp] + NADH + H+ (R04966, EC 1.3.1.9). Catalysed by enoyl-[acyl-carrier protein] reductase I: CXB49_02695, CXB49_14605. Alternatively: Tetradecanoyl-[acp] + NADP+ <=> trans-Tetradec-2-enoyl-[acp] + NADPH + H+ (R04967, EC 1.3.1.10). Catalysed by enoyl-[acyl-carrier protein] reductase I: CXB49_02695, CXB49_14605.
(25) Tetradecanoyl-[acp] + Malonyl-[acyl-carrier protein] => 3-Oxohexadecanoyl-[acp]. Tetradecanoyl-[acp] + Malonyl-[acyl-carrier protein] <=> 3-Oxohexadecanoyl-[acp] + CO2 + Acyl-carrier protein (R04968, EC 2.3.1.179, 2.3.1.41). Catalysed by 3-oxoacyl-[acyl-carrier-protein] synthase I: CXB49_08725; 3-oxoacyl-[acyl-carrier-protein] synthase II: fabF, CXB49_08710.
(26) 3-Oxohexadecanoyl-[acp] => (3R)-3-Hydroxypalmitoyl-[acyl-carrier protein]. (3R)-3-Hydroxypalmitoyl-[acyl-carrier protein] + NADP+ <=> 3-Oxohexadecanoyl-[acp] + NADPH + H+ (R04543, EC 1.1.1.100). Catalysed by 3-oxoacyl-[acyl-carrier protein] reductase: CXB49_03460, fabG, CXB49_08005, CXB49_08715, CXB49_20225.
(27) (3R)-3-Hydroxypalmitoyl-[acyl-carrier protein] => trans-Hexadec-2-enoyl-[acp]. (3R)-3-Hydroxypalmitoyl-[acyl-carrier protein] <=> trans-Hexadec-2-enoyl-[acp] + H2O (R04544, EC 4.2.1.59). Catalysed by 3-hydroxyacyl-[acyl-carrier-protein] dehydratase: fabZ.
(28) trans-Hexadec-2-enoyl-[acp] => Hexadecanoyl-[acp]. Hexadecanoyl-[acp] + NAD+ <=> trans-Hexadec-2-enoyl-[acp] + NADH + H+ (R04969, EC 1.3.1.9). Catalysed by enoyl-[acyl-carrier protein] reductase I: CXB49_02695, CXB49_14605. Alternatively: Hexadecanoyl-[acp] + NADP+ <=> trans-Hexadec-2-enoyl-[acp] + NADPH + H+ (R04970, EC 1.3.1.10). Catalysed by enoyl-[acyl-carrier protein] reductase I: CXB49_02695, CXB49_14605.

## Fatty acid biosynthesis, initiation (module M00082, complete in this genome)
(1) Acetyl-CoA => Malonyl-CoA. ATP + Acetyl-CoA + HCO3- <=> ADP + Orthophosphate + Malonyl-CoA (R00742, EC 6.4.1.2). Catalysed by acetyl-CoA carboxylase, biotin carboxylase subunit: accC (CXB49_17335); acetyl-CoA carboxylase carboxyl transferase subunit alpha: CXB49_05570; acetyl-CoA carboxylase carboxyl transferase subunit beta: CXB49_07910; acetyl-CoA carboxylase biotin carboxyl carrier protein: CXB49_17330.
(2) Malonyl-CoA => Malonyl-[acyl-carrier protein]. Malonyl-CoA + Acyl-carrier protein <=> CoA + Malonyl-[acyl-carrier protein] (R01626, EC 2.3.1.39). Catalysed by [acyl-carrier-protein] S-malonyltransferase: fabD (CXB49_04500).
(3) From the substrate of step 1: Acetyl-CoA => Acetyl-[acyl-carrier protein]. Reaction R01624. No gene is listed for this step.
(4) Acetyl-[acyl-carrier protein] + Malonyl-[acyl-carrier protein] => Acetoacetyl-[acp]. Reaction R04355 (CXB49_08725, fabF, CXB49_08710), as in step 1 of module M00083.
  Alternative to steps 3-4: Acetyl-CoA + Malonyl-[acyl-carrier protein] => Acetoacetyl-[acp]. Acetyl-CoA + Malonyl-[acyl-carrier protein] <=> Acetoacetyl-[acp] + CoA + CO2 (R10707, EC 2.3.1.180). Catalysed by 3-oxoacyl-[acyl-carrier-protein] synthase III: CXB49_04495; acetoacetyl-[acyl-carrier protein] synthase: CXB49_14755.

## beta-Oxidation (module M00087, partly present)
(1) Palmitoyl-CoA => trans-Hexadec-2-enoyl-CoA. Palmitoyl-CoA + FAD <=> trans-Hexadec-2-enoyl-CoA + FADH2 (R01279, EC 1.3.99.-). Catalysed by acyl-CoA dehydrogenase: fadE (CXB49_08125).
(2) trans-Hexadec-2-enoyl-CoA <=> (S)-3-Hydroxyhexadecanoyl-CoA. Reaction R04738. No gene is listed for this step.
(3) (S)-3-Hydroxyhexadecanoyl-CoA <=> 3-Oxopalmitoyl-CoA. (S)-3-Hydroxyhexadecanoyl-CoA + NAD+ <=> 3-Oxopalmitoyl-CoA + NADH + H+ (R04737, EC 1.1.1.35). Catalysed by 3-hydroxyacyl-CoA dehydrogenase: CXB49_08140.
(4) 3-Oxopalmitoyl-CoA <=> Tetradecanoyl-CoA + Acetyl-CoA. Tetradecanoyl-CoA + Acetyl-CoA <=> CoA + 3-Oxopalmitoyl-CoA (R03991, EC 2.3.1.16). Catalysed by acetyl-CoA acyltransferase: CXB49_08145.
(5) Tetradecanoyl-CoA => trans-Tetradec-2-enoyl-CoA. Tetradecanoyl-CoA + FAD <=> trans-Tetradec-2-enoyl-CoA + FADH2 (R03990, EC 1.3.99.-). Catalysed by acyl-CoA dehydrogenase: fadE.
(6) trans-Tetradec-2-enoyl-CoA <=> (S)-3-Hydroxytetradecanoyl-CoA. Reaction R04740. No gene is listed for this step.
(7) (S)-3-Hydroxytetradecanoyl-CoA <=> 3-Oxotetradecanoyl-CoA. (S)-3-Hydroxytetradecanoyl-CoA + NAD+ <=> 3-Oxotetradecanoyl-CoA + NADH (R04739, EC 1.1.1.35). Catalysed by 3-hydroxyacyl-CoA dehydrogenase: CXB49_08140.
(8) 3-Oxotetradecanoyl-CoA <=> Lauroyl-CoA + Acetyl-CoA. Lauroyl-CoA + Acetyl-CoA <=> CoA + 3-Oxotetradecanoyl-CoA (R03858, EC 2.3.1.16). Catalysed by acetyl-CoA acyltransferase: CXB49_08145.
(9) Lauroyl-CoA => 2-trans-Dodecenoyl-CoA. Lauroyl-CoA + FAD <=> 2-trans-Dodecenoyl-CoA + FADH2 (R03857, EC 1.3.99.-). Catalysed by acyl-CoA dehydrogenase: fadE.
(10) 2-trans-Dodecenoyl-CoA <=> (S)-3-Hydroxydodecanoyl-CoA. Reaction R04170. No gene is listed for this step.
(11) (S)-3-Hydroxydodecanoyl-CoA <=> 3-Oxododecanoyl-CoA. (S)-3-Hydroxydodecanoyl-CoA + NAD+ <=> 3-Oxododecanoyl-CoA + NADH + H+ (R04741, EC 1.1.1.35). Catalysed by 3-hydroxyacyl-CoA dehydrogenase: CXB49_08140.
(12) 3-Oxododecanoyl-CoA <=> Decanoyl-CoA + Acetyl-CoA. Decanoyl-CoA + Acetyl-CoA <=> CoA + 3-Oxododecanoyl-CoA (R04742, EC 2.3.1.16). Catalysed by acetyl-CoA acyltransferase: CXB49_08145.
(13) Decanoyl-CoA => trans-Dec-2-enoyl-CoA. Decanoyl-CoA + FAD <=> trans-Dec-2-enoyl-CoA + FADH2 (R04754, EC 1.3.99.-). Catalysed by acyl-CoA dehydrogenase: fadE.
(14) trans-Dec-2-enoyl-CoA <=> (S)-Hydroxydecanoyl-CoA. Reaction R04744. No gene is listed for this step.
(15) (S)-Hydroxydecanoyl-CoA <=> 3-Oxodecanoyl-CoA. (S)-Hydroxydecanoyl-CoA + NAD+ <=> 3-Oxodecanoyl-CoA + NADH + H+ (R04743, EC 1.1.1.35). Catalysed by 3-hydroxyacyl-CoA dehydrogenase: CXB49_08140.
(16) 3-Oxodecanoyl-CoA <=> Octanoyl-CoA + Acetyl-CoA. Octanoyl-CoA + Acetyl-CoA <=> CoA + 3-Oxodecanoyl-CoA (R03778, EC 2.3.1.16). Catalysed by acetyl-CoA acyltransferase: CXB49_08145.
(17) Octanoyl-CoA => trans-Oct-2-enoyl-CoA. Octanoyl-CoA + FAD <=> trans-Oct-2-enoyl-CoA + FADH2 (R03777, EC 1.3.99.-). Catalysed by acyl-CoA dehydrogenase: fadE.
(18) trans-Oct-2-enoyl-CoA <=> (S)-3-Hydroxyoctanoyl-CoA. Reaction R04746. No gene is listed for this step.
(19) (S)-3-Hydroxyoctanoyl-CoA <=> 3-Oxooctanoyl-CoA. (S)-3-Hydroxyoctanoyl-CoA + NAD+ <=> 3-Oxooctanoyl-CoA + NADH + H+ (R04745, EC 1.1.1.35). Catalysed by 3-hydroxyacyl-CoA dehydrogenase: CXB49_08140.
(20) 3-Oxooctanoyl-CoA <=> Hexanoyl-CoA + Acetyl-CoA. Hexanoyl-CoA + Acetyl-CoA <=> CoA + 3-Oxooctanoyl-CoA (R04747, EC 2.3.1.16). Catalysed by acetyl-CoA acyltransferase: CXB49_08145.
(21) Hexanoyl-CoA => trans-Hex-2-enoyl-CoA. Hexanoyl-CoA + FAD <=> trans-Hex-2-enoyl-CoA + FADH2 (R04751, EC 1.3.99.-). Catalysed by acyl-CoA dehydrogenase: fadE.
(22) trans-Hex-2-enoyl-CoA <=> (S)-Hydroxyhexanoyl-CoA. Reaction R04749. No gene is listed for this step.
(23) (S)-Hydroxyhexanoyl-CoA <=> 3-Oxohexanoyl-CoA. (S)-Hydroxyhexanoyl-CoA + NAD+ <=> 3-Oxohexanoyl-CoA + NADH + H+ (R04748, EC 1.1.1.35). Catalysed by 3-hydroxyacyl-CoA dehydrogenase: CXB49_08140.
(24) 3-Oxohexanoyl-CoA <=> Butanoyl-CoA + Acetyl-CoA. Acetyl-CoA + Butanoyl-CoA <=> CoA + 3-Oxohexanoyl-CoA (R01177, EC 2.3.1.16, 2.3.1.9). Catalysed by acetyl-CoA C-acetyltransferase: CXB49_07800, CXB49_12125; acetyl-CoA acyltransferase: CXB49_08145.
(25) Butanoyl-CoA <=> Crotonoyl-CoA. Butanoyl-CoA + FAD <=> FADH2 + Crotonoyl-CoA (R01175, EC 1.3.99.-). Catalysed by acyl-CoA dehydrogenase: fadE.
(26) Crotonoyl-CoA <=> (S)-3-Hydroxybutanoyl-CoA. Reaction R03026. No gene is listed for this step.
(27) (S)-3-Hydroxybutanoyl-CoA <=> Acetoacetyl-CoA. (S)-3-Hydroxybutanoyl-CoA + NAD+ <=> Acetoacetyl-CoA + NADH + H+ (R01975, EC 1.1.1.35). Catalysed by 3-hydroxyacyl-CoA dehydrogenase: CXB49_08140.
(28) Acetoacetyl-CoA <=> Acetyl-CoA. 2 Acetyl-CoA <=> CoA + Acetoacetyl-CoA (R00238, EC 2.3.1.16, 2.3.1.9). Catalysed by acetyl-CoA C-acetyltransferase: CXB49_07800, CXB49_12125; acetyl-CoA acyltransferase: CXB49_08145.

## Further reactions
  Hexadecanoic acid => Palmitoyl-CoA. ATP + Hexadecanoic acid + CoA <=> AMP + Palmitoyl-CoA + Diphosphate (R01280, EC 6.2.1.3). Catalysed by long-chain-fatty-acid---CoA ligase: CXB49_18130, CXB49_20175.
  Hexadecanoyl-[acp] => 3-Oxostearoyl-[acp]. Hexadecanoyl-[acp] + Malonyl-[acyl-carrier protein] <=> 3-Oxostearoyl-[acp] + Acyl-carrier protein + CO2 (R07762, EC 2.3.1.179, 2.3.1.41). Catalysed by 3-oxoacyl-[acyl-carrier-protein] synthase I: CXB49_08725; 3-oxoacyl-[acyl-carrier-protein] synthase II: fabF, CXB49_08710.
  3-Oxostearoyl-[acp] => (3R)-3-Hydroxyoctadecanoyl-[acyl-carrier protein]. 3-Oxostearoyl-[acp] + NADPH + H+ <=> (3R)-3-Hydroxyoctadecanoyl-[acyl-carrier protein] + NADP+ (R07763, EC 1.1.1.100). Catalysed by 3-oxoacyl-[acyl-carrier protein] reductase: CXB49_03460, fabG, CXB49_08005, CXB49_08715, CXB49_20225.
  (3R)-3-Hydroxyoctadecanoyl-[acyl-carrier protein] => (2E)-Octadecenoyl-[acp]. (3R)-3-Hydroxyoctadecanoyl-[acyl-carrier protein] <=> (2E)-Octadecenoyl-[acp] + H2O (R07764, EC 2.3.1.-, 4.2.1.-). Catalysed by 3-hydroxyacyl-[acyl-carrier-protein] dehydratase: fabZ.
  (2E)-Octadecenoyl-[acp] => Octadecanoyl-[acyl-carrier protein]. (2E)-Octadecenoyl-[acp] + NADH + H+ <=> Octadecanoyl-[acyl-carrier protein] + NAD+ (R07765, EC 1.3.1.9). Catalysed by enoyl-[acyl-carrier protein] reductase I: CXB49_02695, CXB49_14605.
  Links Stearoyl-CoA and Oleoyl-CoA. Stearoyl-CoA + 2 Ferrocytochrome b5 + Oxygen + 2 H+ <=> Oleoyl-CoA + 2 Ferricytochrome b5 + 2 H2O (R02222, EC 1.14.19.1). Catalysed by stearoyl-CoA desaturase (Delta-9 desaturase): CXB49_04625.

## Modules complete in this genome
  beta-Oxidation, acyl-CoA synthesis (M00086)
  Fatty acid biosynthesis, initiation (M00082)
  Fatty acid biosynthesis, elongation (M00083)
